Phosphotransferase system (PTS) - Listeria monocytogenes La111 (serotype 1/2a)
KEGG pathway lmoe02060
Organism: Listeria monocytogenes La111 (serotype 1/2a) (Prokaryotes > Bacteria > Bacilli > Listeria)
Projected from a reference pathway through KEGG orthologs, so not all of it need apply to this organism.
Class: Environmental Information Processing > Membrane transport

## Interactions and regulation (reference wiring, genes placed by orthology)
  Key: -> activation, -| inhibition, => induced expression, =| repressed expression, --- binding, -+- dissociation, ..> indirect effect, -/- lost interaction, ... state change.
  BN418_1214 [ptsI] -> BN418_1213 [ptsH] (phosphorylation)
  BN418_1213 [ptsH] -> BN418_1229 [crr]; BN418_0852 [bglF]/BN418_3287 [bglF]; BN418_1054 [lacE]; the complex of BN418_0036 [celB]/BN418_1114 [celB]/BN418_3168 [celB] + BN418_0340 [celA] group (BN418_0340 [celA], BN418_0424 [celA], BN418_1053 [celA], BN418_2053 [celA], BN418_2818 [celA], BN418_3274 [celA], BN418_3298 [celA]) + BN418_0343 [celC] group (BN418_0343 [celC], BN418_1052 [celC], BN418_2052 [celC], BN418_2713 [celC], BN418_3169 [celC], BN418_3279 [celC], BN418_3295 [celC]); BN418_3313 [cmtB]/BN418_3316 [mtlA]/BN418_3317 [mtlA]; the complex of BN418_0099 [manY] + BN418_0023 [manXa] group (BN418_0023 [manXa], BN418_0905 [manXa], BN418_2398 [manXa], BN418_0098 [manX]); the complex of BN418_0621 [srlE] + BN418_0620 [srlB] + BN418_0622 [srlA]; the complex of BN418_0580 [gatB]/BN418_2522 [gatB]/BN418_3149 [gatB] + BN418_0575 [gatA]/BN418_2523 [gatA]/BN418_3150 [gatA]; the complex of BN418_2364 [ulaC]/BN418_3132 [ulaC]/BN418_3133 [ulaC] + BN418_2363 [ulaB]/BN418_3131 [ulaB]; the complex of BN418_2401 [gfrD] + BN418_2402 [gfrC] + BN418_2403 [gfrB] (phosphorylation)
  BN418_1229 [crr] is linked to D-Glucose 6-phosphate (relation type not given)
  The complex of BN418_0099 [manY] + BN418_0023 [manXa] group is linked to D-Mannose 6-phosphate (relation type not given)
  BN418_1229 [crr] is linked to Maltose 6'-phosphate/D-Glucose 6-phosphate (relation type not given)
  The complex of BN418_2401 [gfrD] + BN418_2402 [gfrC] + BN418_2403 [gfrB] is linked to Fructoselysine 6-phosphate/Glucoselysine-6-phosphate (relation type not given)
  BN418_0852 [bglF]/BN418_3287 [bglF] is linked to Arbutin 6-phosphate/Salicin 6-phosphate (relation type not given)
  BN418_1229 [crr] is linked to Arbutin 6-phosphate/Salicin 6-phosphate/6-Phospho-beta-D-glucosyl-(1,4)-D-glucose (relation type not given)
  BN418_1229 [crr] is linked to N-Acetylmuramic acid 6-phosphate (relation type not given)
  BN418_1229 [crr] is linked to alpha,alpha'-Trehalose 6-phosphate (relation type not given)
  The complex of BN418_0580 [gatB]/BN418_2522 [gatB]/BN418_3149 [gatB] + BN418_0575 [gatA]/BN418_2523 [gatA]/BN418_3150 [gatA] is linked to Galactitol 1-phosphate (relation type not given)
  The complex of BN418_0621 [srlE] + BN418_0620 [srlB] + BN418_0622 [srlA] is linked to Sorbitol 6-phosphate (relation type not given)
  BN418_3313 [cmtB]/BN418_3316 [mtlA]/BN418_3317 [mtlA] is linked to D-Mannitol 1-phosphate (relation type not given)
  BN418_1054 [lacE] is linked to Lactose 6'-phosphate (relation type not given)
  The complex of BN418_2364 [ulaC]/BN418_3132 [ulaC]/BN418_3133 [ulaC] + BN418_2363 [ulaB]/BN418_3131 [ulaB] is linked to L-Ascorbate 6-phosphate (relation type not given)
  The complex of BN418_0036 [celB]/BN418_1114 [celB]/BN418_3168 [celB] + BN418_0340 [celA] group + BN418_0343 [celC] group is linked to N,N'-Diacetylchitobiose 6'-phosphate/6-Phospho-beta-D-glucosyl-(1,4)-D-glucose (relation type not given)
  BN418_1213 [ptsH] -> BN418_0400 [fruA] group (BN418_0400 [fruA], BN418_0452 [fruA], BN418_0490 [fruA], BN418_2573 [fruA], BN418_2760 [fruA], BN418_3234 [fruA], BN418_0451 [fruAb], BN418_0489 [fruAb], BN418_2574 [fruAb], BN418_0399 [fruB], BN418_0450 [fruB], BN418_0488 [fruB], BN418_0730 [fruB], BN418_2575 [fruB]) (phosphorylation)
  D-Glucose is linked to BN418_1229 [crr] (relation type not given)
  D-Mannose is linked to the complex of BN418_0099 [manY] + BN418_0023 [manXa] group (relation type not given)
  BN418_2519 [fruK]/BN418_2761 [fruK] is linked to beta-D-Fructose 1,6-bisphosphate (relation type not given)
  Maltose/D-Glucose is linked to BN418_1229 [crr] (relation type not given)
  Fructoselysine/Glucoselysine is linked to the complex of BN418_2401 [gfrD] + BN418_2402 [gfrC] + BN418_2403 [gfrB] (relation type not given)
  Arbutin/Salicin is linked to BN418_0852 [bglF]/BN418_3287 [bglF] (relation type not given)
  Arbutin/Salicin/Cellobiose is linked to BN418_1229 [crr] (relation type not given)
  alpha,alpha-Trehalose is linked to BN418_1229 [crr] (relation type not given)
  N-Acetylmuramate is linked to BN418_1229 [crr] (relation type not given)
  D-Sorbitol is linked to the complex of BN418_0621 [srlE] + BN418_0620 [srlB] + BN418_0622 [srlA] (relation type not given)
  Galactitol is linked to the complex of BN418_0580 [gatB]/BN418_2522 [gatB]/BN418_3149 [gatB] + BN418_0575 [gatA]/BN418_2523 [gatA]/BN418_3150 [gatA] (relation type not given)
  Lactose is linked to BN418_1054 [lacE] (relation type not given)
  Mannitol is linked to BN418_3313 [cmtB]/BN418_3316 [mtlA]/BN418_3317 [mtlA] (relation type not given)
  Ascorbate is linked to the complex of BN418_2364 [ulaC]/BN418_3132 [ulaC]/BN418_3133 [ulaC] + BN418_2363 [ulaB]/BN418_3131 [ulaB] (relation type not given)
  Cellobiose/Chitobiose is linked to the complex of BN418_0036 [celB]/BN418_1114 [celB]/BN418_3168 [celB] + BN418_0340 [celA] group + BN418_0343 [celC] group (relation type not given)

## Genes
  BN418_2519: Tagatose-6-phosphate kinase [K00882; EC 2.7.1.56]
  BN418_2761: 1-phosphofructokinase [K00882; EC 2.7.1.56]
  BN418_0852: Beta-glucoside-specific phosphotransferase enzyme IIA component [K02757; EC 2.7.1.-]
  BN418_3287: Beta-glucoside-specific phosphotransferase enzyme IIA component [K02757; EC 2.7.1.-]
  BN418_0343: Oligo-beta-mannoside-specific phosphotransferase enzyme IIA component [K02759; EC 2.7.1.196, 2.7.1.205]
  BN418_1052: Lactose-specific phosphotransferase enzyme IIA component [K02759; EC 2.7.1.196, 2.7.1.205]
  BN418_2052: Lichenan-specific phosphotransferase enzyme IIA component [K02759; EC 2.7.1.196, 2.7.1.205]
  BN418_2713: Cellobiose-specific phosphotransferase enzyme IIA component [K02759; EC 2.7.1.196, 2.7.1.205]
  BN418_3169: Lichenan-specific phosphotransferase enzyme IIA component [K02759; EC 2.7.1.196, 2.7.1.205]
  BN418_3279: Lichenan-specific phosphotransferase enzyme IIA component [K02759; EC 2.7.1.196, 2.7.1.205]
  BN418_3295: Oligo-beta-mannoside-specific phosphotransferase enzyme IIA component [K02759; EC 2.7.1.196, 2.7.1.205]
  BN418_0340: Cellobiose-specific phosphotransferase enzyme IIB component [K02760; EC 2.7.1.196, 2.7.1.205]
  BN418_0424: Cellobiose-specific phosphotransferase enzyme IIB component [K02760; EC 2.7.1.196, 2.7.1.205]
  BN418_1053: Cellobiose-specific phosphotransferase enzyme IIB component [K02760; EC 2.7.1.196, 2.7.1.205]
  BN418_2053: Lichenan-specific phosphotransferase enzyme IIB component [K02760; EC 2.7.1.196, 2.7.1.205]
  BN418_2818: Lichenan-specific phosphotransferase enzyme IIB component [K02760; EC 2.7.1.196, 2.7.1.205]
  BN418_3274: Oligo-beta-mannoside-specific phosphotransferase enzyme IIB component [K02760; EC 2.7.1.196, 2.7.1.205]
  BN418_3298: Cellobiose-specific phosphotransferase enzyme IIB component [K02760; EC 2.7.1.196, 2.7.1.205]
  BN418_0036: Lichenan permease IIC component [K02761]
  BN418_1114: Putative permease IIC component ywbA [K02761]
  BN418_3168: Lichenan permease IIC component [K02761]
  BN418_0399: Fructose permease IIC component [K02768; EC 2.7.1.202]
  BN418_0450: Mannose-specific phosphotransferase enzyme IIA component [K02768; EC 2.7.1.202]
  BN418_0488: Fructose permease IIC component [K02768; EC 2.7.1.202]
  BN418_0730: Mannose-specific phosphotransferase enzyme IIA component [K02768; EC 2.7.1.202]
  BN418_2575: Permease IIC component [K02768; EC 2.7.1.202]
  BN418_0451: Fructose-like phosphotransferase enzyme IIB component 2 [K02769; EC 2.7.1.202]
  BN418_0489: Fructose-like phosphotransferase enzyme IIB component 2 [K02769; EC 2.7.1.202]
  BN418_2574: Fructose-like phosphotransferase enzyme IIB component 2 [K02769; EC 2.7.1.202]
  BN418_0400: Fructose permease IIC component [K02770; EC 2.7.1.202]
  BN418_0452: Fructose permease IIC component [K02770; EC 2.7.1.202]
  BN418_0490: Fructose permease IIC component [K02770; EC 2.7.1.202]
  BN418_2573: Fructose permease IIC component [K02770; EC 2.7.1.202]
  BN418_2760: Fructose permease IIC component [K02770; EC 2.7.1.202]
  BN418_3234: Fructose-like permease IIC component [K02770; EC 2.7.1.202]
  BN418_0575: Galactitol-specific phosphotransferase enzyme IIA component [K02773; EC 2.7.1.200]
  BN418_2523: Galactitol-specific phosphotransferase enzyme IIA component [K02773; EC 2.7.1.200]
  BN418_3150: Mannitol-specific phosphotransferase enzyme IIA component [K02773; EC 2.7.1.200]
  BN418_0580: Putative phosphotransferase enzyme IIB component sgcB [K02774; EC 2.7.1.200]
  BN418_2522: Putative phosphotransferase enzyme IIB component sgcB [K02774; EC 2.7.1.200]
  BN418_3149: Galactitol-specific phosphotransferase enzyme IIB component [K02774; EC 2.7.1.200]
  BN418_1229: sugar PTS system EIIA component [K02777; EC 2.7.1.-]
  BN418_0620: Glucitol/sorbitol-specific phosphotransferase enzyme IIA component [K02781; EC 2.7.1.198]
  BN418_0621: Glucitol/sorbitol-specific phosphotransferase enzyme IIB component [K02782; EC 2.7.1.198]
  BN418_0622: glucitol/sorbitol PTS system EIIC component [K02783]
  BN418_1213: phosphocarrier protein HPr [K02784]
  BN418_1054: Cellobiose permease IIC component [K02788; EC 2.7.1.207]
  BN418_0023: Fructose-specific phosphotransferase enzyme IIA component [K02793; EC 2.7.1.191]
  BN418_0905: Mannose-specific phosphotransferase enzyme IIB component [K02793; EC 2.7.1.191]
  BN418_2398: Mannose-specific phosphotransferase enzyme IIB component [K02793; EC 2.7.1.191]
  BN418_0098: Mannose-specific phosphotransferase enzyme IIB component [K02794; EC 2.7.1.191]
  BN418_0099: Mannose permease IIC component [K02795]
  BN418_3313: Putative phosphotransferase IIA component sgcA [K02798; EC 2.7.1.197]
  BN418_3316: Mannitol-specific phosphotransferase enzyme IIB component [K02800; EC 2.7.1.197]
  BN418_3317: Mannitol-specific phosphotransferase enzyme IIB component [K02800; EC 2.7.1.197]
  BN418_2364: Ascorbate-specific phosphotransferase enzyme IIA component [K02821; EC 2.7.1.194]
  BN418_3132: Ascorbate-specific phosphotransferase enzyme IIA component [K02821; EC 2.7.1.194]
  BN418_3133: Fructose-specific phosphotransferase enzyme IIA component [K02821; EC 2.7.1.194]
  BN418_2363: Ascorbate-specific phosphotransferase enzyme IIB component [K02822; EC 2.7.1.194]
  BN418_3131: Ascorbate-specific phosphotransferase enzyme IIB component [K02822; EC 2.7.1.194]
  BN418_1214: Phosphoenolpyruvate-protein phosphotransferase [K08483; EC 2.7.3.9]
  BN418_2403: fructoselysine/glucoselysine PTS system EIIB component [K19507; EC 2.7.1.-]
  BN418_2402: fructoselysine/glucoselysine PTS system EIIC component [K19508]
  BN418_2401: fructoselysine/glucoselysine PTS system EIID component [K19509]
